iRC1080 (opencobra/m_model_collection): beta-Alanine metabolism
Organism: an organism or community that the file does not name
6 reactions and 6 genes.
The model file names no subsystems; reactions are grouped by the subsystem or pathway that their identifiers have in BiGG, VMH, KEGG or MetaCyc, so a group may be only a fragment of its pathway.

1. S-adenosylmethioninamine:spermidine 3-aminopropyltransferase, EC 2.5.1.16, 2.5.1.22
   H+ + 5-Methylthioadenosine + Spermine ⇌ S-Adenosylmethioninamine + Spermidine  (chloroplast)
   Genes: CRv4_Au5.s6.g12425.t1 [CRv4_Au5_DOT_s6_DOT_g12425_DOT_t1]

2. spermidine dehydrogenase
   O2 + H2O + Spermidine → 1,3-Diaminopropane + Hydrogen peroxide + 4-Aminobutanal  (chloroplast)
   Genes: CRv4_Au5.s1.g1280.t1 [CRv4_Au5_DOT_s1_DOT_g1280_DOT_t1]

3. primary-amine oxidase
   1,3-Diaminopropane + O2 + H2O → beta-Aminopropion aldehyde + Hydrogen peroxide + Ammonium  (chloroplast)
   Genes: CRv4_Au5.s1.g987.t1 [CRv4_Au5_DOT_s1_DOT_g987_DOT_t1]

4. 3-aminopropanal:NAD+ oxidoreductase
   beta-Aminopropion aldehyde + H2O + NAD+ → 2 H+ + beta-Alanine + NADH  (chloroplast)
   Genes: CRv4_Au5.s12.g3076.t1 [CRv4_Au5_DOT_s12_DOT_g3076_DOT_t1]

5. beta-Alanine dipeptidase, EC 3.4.13.20, 3.4.13.5
   H2O + Anserine → beta-Alanine + N(pai)-Methyl-L-histidine  (cytosol)
   Genes: CRv4_Au5.s12.g3012.t1 [CRv4_Au5_DOT_s12_DOT_g3012_DOT_t1]

6. Histidine dipeptidase
   H2O + L-Carnosine → beta-Alanine + L-Histidine  (chloroplast)
   Genes: CRv4_Au5.s13.g5199.t1 [CRv4_Au5_DOT_s13_DOT_g5199_DOT_t1]